A KEGG organism pathway
Organism: Macrotis lagotis (bilby) (Eukaryotes > Animals > Mammals > other Metatheria)
Genes are placed on KEGG's reference pathway by orthology. The organism may not use every step.
Only part of this genome's gene assignments is listed here. (part 2 of 2)

Further reactions:
  Phosphatidylserine <=> Phosphatidylethanolamine. Phosphatidylserine <=> Phosphatidylethanolamine + CO2 (R02055, EC 4.1.1.65). Catalysed by phosphatidylserine decarboxylase: PISD (141501951).
  Phosphatidylethanolamine <=> Phosphatidate. Phosphatidylethanolamine + H2O <=> Ethanolamine + Phosphatidate (R02051, EC 3.1.4.4). Catalysed by phospholipase D1/2: PLD1 (141490723), PLD2 (141514517); phospholipase D3/4: PLD4 (141506441), PLD3 (141509478).
  Phosphatidate <=> CDP-diacylglycerol. CTP + Phosphatidate <=> Diphosphate + CDP-diacylglycerol (R01799, EC 2.7.7.41). Catalysed by phosphatidate cytidylyltransferase: CDS1 (141517523).
  Phosphatidylcholine <=> Phosphatidate. Phosphatidylcholine + H2O <=> Phosphatidate + Choline (R01310, EC 3.1.4.4). Catalysed by phospholipase D1/2: PLD1, PLD2; phospholipase D3/4: PLD4, PLD3.
  Phosphatidate <=> 1-Acyl-sn-glycerol 3-phosphate. Phosphatidate + CoA <=> 1-Acyl-sn-glycerol 3-phosphate + Acyl-CoA (R02241, EC 2.3.1.51). Catalysed by lysophosphatidate acyltransferase: AGPAT1 (141523452); lysocardiolipin and lysophospholipid acyltransferase: LCLAT1 (141504638); lysophospholipid acyltransferase 1/2: MBOAT1 (141502301), MBOAT2 (141504552); lysophosphatidic acid acyltransferase / lysophosphatidylinositol acyltransferase: AGPAT4 (141488158), AGPAT3 (141506790); lysophosphatidiate acyltransferase: AGPAT5 (141504486).
  1,2-Diacyl-sn-glycerol <=> Phosphatidate. ATP + 1,2-Diacyl-sn-glycerol <=> ADP + Phosphatidate (R02240, EC 2.7.1.107). Catalysed by diacylglycerol kinase (ATP): DGKD (141489076), DGKH (141491118), DGKI (141492891), DGKB (141494329), DGKE (141513642), DGKA (141515112), DGKQ (141518188), DGKZ (141518495).
  Links Triacylglycerol and 1,2-Diacyl-sn-glycerol. Triacylglycerol + CoA <=> 1,2-Diacyl-sn-glycerol + Acyl-CoA (R02251, EC 2.3.1.20). Catalysed by diacylglycerol O-acyltransferase 1: DGAT1 (141499439); diacylglycerol O-acyltransferase 2: DGAT2 (141508362); 2-acylglycerol O-acyltransferase 3: MOGAT3 (141514497).
  Phosphatidylcholine <=> (9Z,12Z,15Z)-Octadecatrienoic acid. Phosphatidylcholine + H2O <=> 1-Acyl-sn-glycero-3-phosphocholine + (9Z,12Z,15Z)-Octadecatrienoic acid (R07859, EC 3.1.1.4). Catalysed by secretory phospholipase A2: 141491181, PLA2G2E (141491194), 141495270, 141508511, PLA2G2F (141509046), PLA2G12B (141520892); phospholipase B1, membrane-associated: PLB1 (141504663); cytosolic phospholipase A2: PLA2G4A (141512903), PLA2G4D (141520278), 141522071, 141522077; calcium-independent phospholipase A2: PLA2G6 (141515396); HRAS-like suppressor 3: 141518860.
  Phosphatidylcholine <=> (9Z,12Z,15Z)-Octadecatrienoic acid. Phosphatidylcholine + H2O <=> 2-Acyl-sn-glycero-3-phosphocholine + (9Z,12Z,15Z)-Octadecatrienoic acid (R07860, EC 3.1.1.32). Catalysed by HRAS-like suppressor 3: 141518860.
  Phosphatidylethanolamine <=> 1,2-Diacyl-sn-glycerol. Phosphatidylethanolamine + H2O <=> 1,2-Diacyl-sn-glycerol + Ethanolamine phosphate (R02052, EC 3.1.4.62). Catalysed by sphingomyelin synthase / ceramide phosphoethanolamine synthase / phosphatidylethanolamine phospholipase C: SGMS2 (141517578), SGMS1 (141520611); ceramide phosphoethanolamine synthase / phosphatidylethanolamine phospholipase C: SAMD8 (141520935).
  Phosphatidylethanolamine <=> Phosphatidyl-N-methylethanolamine. S-Adenosyl-L-methionine + Phosphatidylethanolamine <=> S-Adenosyl-L-homocysteine + Phosphatidyl-N-methylethanolamine (R02056, EC 2.1.1.17). Catalysed by phosphatidylethanolamine/phosphatidyl-N-methylethanolamine N-methyltransferase: PEMT (141501127).
  Phosphatidyl-N-methylethanolamine <=> Phosphatidyl-N-dimethylethanolamine. S-Adenosyl-L-methionine + Phosphatidyl-N-methylethanolamine <=> S-Adenosyl-L-homocysteine + Phosphatidyl-N-dimethylethanolamine (R03424, EC 2.1.1.71). Catalysed by phosphatidylethanolamine/phosphatidyl-N-methylethanolamine N-methyltransferase: PEMT.
  Phosphatidyl-N-dimethylethanolamine <=> Phosphatidylcholine. S-Adenosyl-L-methionine + Phosphatidyl-N-dimethylethanolamine <=> S-Adenosyl-L-homocysteine + Phosphatidylcholine (R01320, EC 2.1.1.71). Catalysed by phosphatidylethanolamine/phosphatidyl-N-methylethanolamine N-methyltransferase: PEMT.
  Phosphatidylethanolamine <=> 1,2-Diacyl-sn-glycerol. CDP-ethanolamine + 1,2-Diacyl-sn-glycerol <=> CMP + Phosphatidylethanolamine (R02057, EC 2.7.8.1). Catalysed by ethanolaminephosphotransferase: 141496973, SELENOI (141504722); choline/ethanolamine phosphotransferase: CEPT1 (141488385).
  Phosphatidylserine <=> Phosphatidylethanolamine. Phosphatidylethanolamine + L-Serine <=> Phosphatidylserine + Ethanolamine (R07376, EC 2.7.8.29). Catalysed by phosphatidylserine synthase 2: PTDSS2 (141518561).
  ADP <=> ATP. ATP + NDP <=> ADP + Nucleoside triphosphate (R00331, EC 2.7.4.6). Catalysed by nucleoside-diphosphate kinase: NME4 (141495564), 141501727, NME7 (141512761), 141513661, NME1 (141513662), NME6 (141515590).
  L-Ornithine <=> L-Glutamate 5-semialdehyde. L-Ornithine + 2-Oxoglutarate <=> L-Glutamate 5-semialdehyde + L-Glutamate (R00667, EC 2.6.1.13). Catalysed by ornithine--oxo-acid transaminase: OAT (141520593).
  L-Glutamate 5-semialdehyde <=> L-Glutamyl 5-phosphate. L-Glutamate 5-semialdehyde + Orthophosphate + NADP+ <=> L-Glutamyl 5-phosphate + NADPH + H+ (R03313, EC 1.2.1.41). Catalysed by delta-1-pyrroline-5-carboxylate synthetase: ALDH18A1.
  L-Ornithine <=> Putrescine. L-Ornithine <=> Putrescine + CO2 (R00670, EC 4.1.1.17). Catalysed by ornithine decarboxylase: 141508163.
  N-Methylputrescine <=> 1-Methylpyrrolinium. N-Methylputrescine + Oxygen + H+ <=> 1-Methylpyrrolinium + Hydrogen peroxide + Ammonia (R04027, EC 1.4.3.21). Catalysed by primary-amine oxidase: 141513714, AOC2.
  S-Adenosylmethioninamine + Putrescine <=> Spermidine. S-Adenosylmethioninamine + Putrescine <=> 5'-Methylthioadenosine + Spermidine (R01920, EC 2.5.1.16). Catalysed by spermidine synthase: SRM (141509156).
  sn-Glycerol 3-phosphate <=> Glycerone phosphate. sn-Glycerol 3-phosphate + NAD+ <=> Glycerone phosphate + NADH + H+ (R00842, EC 1.1.1.8). Catalysed by glycerol-3-phosphate dehydrogenase (NAD+): GPD1L (141494451), GPD1 (141514831).
  sn-Glycerol 3-phosphate <=> Glycerone phosphate. sn-Glycerol 3-phosphate + FAD <=> Glycerone phosphate + FADH2 (R00848, EC 1.1.5.3). Catalysed by glycerol-3-phosphate dehydrogenase: GPD2 (141507873).
  sn-Glycerol 3-phosphate <=> 1-Acyl-sn-glycerol 3-phosphate. sn-Glycerol 3-phosphate + Acyl-CoA <=> 1-Acyl-sn-glycerol 3-phosphate + CoA (R00851, EC 2.3.1.15). Catalysed by glycerol-3-phosphate O-acyltransferase 1/2: GPAT2 (141504304), 141522703.
  D-Ribulose 5-phosphate <=> D-Xylulose 5-phosphate (R01529, EC 5.1.3.1). Catalysed by ribulose-phosphate 3-epimerase: RPE (141490992).
  3,4-Dihydroxy-5-polyprenylbenzoate <=> 3-Methoxy-4-hydroxy-5-polyprenylbenzoate. 3,4-Dihydroxy-5-polyprenylbenzoate + S-Adenosyl-L-methionine <=> 3-Methoxy-4-hydroxy-5-polyprenylbenzoate + S-Adenosyl-L-homocysteine (R08771, EC 2.1.1.114). Catalysed by polyprenyldihydroxybenzoate methyltransferase / 3-demethylubiquinol 3-O-methyltransferase: COQ3 (141487723).
  3-Methoxy-4-hydroxy-5-polyprenylbenzoate <=> 2-Polyprenyl-6-methoxyphenol. 3-Methoxy-4-hydroxy-5-polyprenylbenzoate <=> 2-Polyprenyl-6-methoxyphenol + CO2 (R08772, EC 4.1.1.130). Catalysed by 4-hydroxy-3-methoxy-5-polyprenylbenzoate decarboxylase: COQ4 (141505310).
  2-Polyprenyl-6-methoxy-1,4-benzoquinone <=> 2-Polyprenyl-3-methyl-6-methoxy-1,4-benzoquinone. 2-Polyprenyl-6-methoxy-1,4-benzoquinone + S-Adenosyl-L-methionine <=> 2-Polyprenyl-3-methyl-6-methoxy-1,4-benzoquinone + S-Adenosyl-L-homocysteine (R08774). Catalysed by 2-methoxy-6-polyprenyl-1,4-benzoquinol methylase: COQ5.
  2-Polyprenyl-3-methyl-5-hydroxy-6-methoxy-1,4-benzoquinone <=> Ubiquinone. 2-Polyprenyl-3-methyl-5-hydroxy-6-methoxy-1,4-benzoquinone + S-Adenosyl-L-methionine <=> Ubiquinone + S-Adenosyl-L-homocysteine (R08781, EC 2.1.1.64). Catalysed by polyprenyldihydroxybenzoate methyltransferase / 3-demethylubiquinol 3-O-methyltransferase: COQ3.
  2-Polyprenyl-3-methyl-6-methoxy-1,4-benzoquinone <=> 2-Polyprenyl-3-methyl-5-hydroxy-6-methoxy-1,4-benzoquinone. 2-Polyprenyl-3-methyl-6-methoxy-1,4-benzoquinone + NADH + Oxygen <=> 2-Polyprenyl-3-methyl-5-hydroxy-6-methoxy-1,4-benzoquinone + NAD+ + H2O (R13408, EC 1.14.13.253). Catalysed by 3-demethoxyubiquinone 3-hydroxylase (NADH): COQ7 (141498226).
  D-Fructose 6-phosphate <=> D-Fructose 1,6-bisphosphate. ATP + D-Fructose 6-phosphate <=> ADP + D-Fructose 1,6-bisphosphate (R00756, EC 2.7.1.11). Catalysed by 6-phosphofructokinase 1: PFKL (141489188), PFKP (141492654), PFKM (141514672).
  D-Fructose 1,6-bisphosphate <=> Glycerone phosphate + D-Glyceraldehyde 3-phosphate (R01068, EC 4.1.2.13). Catalysed by fructose-bisphosphate aldolase, class I: ALDOC (141490148), ALDOA (141495699), ALDOB (141495833), 141511115.
  D-Glyceraldehyde 3-phosphate <=> Glycerone phosphate (R01015, EC 5.3.1.1). Catalysed by triosephosphate isomerase (TIM): TPI1 (141493319).
  D-Glyceraldehyde 3-phosphate <=> 3-Phospho-D-glyceroyl phosphate. D-Glyceraldehyde 3-phosphate + Orthophosphate + NAD+ <=> 3-Phospho-D-glyceroyl phosphate + NADH + H+ (R01061, EC 1.2.1.12). Catalysed by glyceraldehyde 3-phosphate dehydrogenase (phosphorylating): 141489880, 141514165, 141516541; glyceraldehyde-3-phosphate dehydrogenase (phosphorylating), spermatogenic: GAPDHS (141509386).
  D-Glyceraldehyde 3-phosphate + D-Fructose 6-phosphate <=> D-Erythrose 4-phosphate + D-Xylulose 5-phosphate. D-Fructose 6-phosphate + D-Glyceraldehyde 3-phosphate <=> D-Erythrose 4-phosphate + D-Xylulose 5-phosphate (R01067, EC 2.2.1.1). Catalysed by transketolase: 141489756, TKT (141496632), TKTL1 (141503451).
  D-Glyceraldehyde 3-phosphate + Sedoheptulose 7-phosphate <=> D-Xylulose 5-phosphate + D-Ribose 5-phosphate. Sedoheptulose 7-phosphate + D-Glyceraldehyde 3-phosphate <=> D-Ribose 5-phosphate + D-Xylulose 5-phosphate (R01641, EC 2.2.1.1). Catalysed by transketolase: 141489756, TKT, TKTL1.
  D-Ribose 5-phosphate <=> 5-Phospho-alpha-D-ribose 1-diphosphate. ATP + D-Ribose 5-phosphate <=> AMP + 5-Phospho-alpha-D-ribose 1-diphosphate (R01049, EC 2.7.6.1). Catalysed by ribose-phosphate pyrophosphokinase: PRPS2 (141491467), PRPS1 (141503477).
  D-Ribose 5-phosphate <=> D-Ribulose 5-phosphate (R01056, EC 5.3.1.6). Catalysed by ribose 5-phosphate isomerase A: RPIA (141495651).
  D-Glyceraldehyde 3-phosphate + Sedoheptulose 7-phosphate <=> D-Erythrose 4-phosphate + D-Fructose 6-phosphate. Sedoheptulose 7-phosphate + D-Glyceraldehyde 3-phosphate <=> D-Erythrose 4-phosphate + D-Fructose 6-phosphate (R08575, EC 2.2.1.2). Catalysed by transaldolase: TALDO1 (141518582).
  D-Fructose 6-phosphate <=> D-Fructose 1,6-bisphosphate. D-Fructose 1,6-bisphosphate + H2O <=> D-Fructose 6-phosphate + Orthophosphate (R00762, EC 3.1.3.11). Catalysed by fructose-1,6-bisphosphatase I: FBP2 (141497950), FBP1 (141498211).
  L-2-Aminoadipate <=> 2-Oxoadipate. L-2-Aminoadipate + 2-Oxoglutarate <=> 2-Oxoadipate + L-Glutamate (R01939, EC 2.6.1.39). Catalysed by kynurenine/2-aminoadipate aminotransferase: AADAT (141517692).
  2-Oxoadipate <=> Glutaryl-CoA. 2-Oxoadipate + CoA + NAD+ <=> Glutaryl-CoA + CO2 + NADH + H+ (R01933, EC 1.2.1.-). Catalysed by dihydrolipoyl dehydrogenase: DLD; 2-oxoglutarate dehydrogenase E2 component (dihydrolipoamide succinyltransferase): DLST; 2-oxoadipate dehydrogenase E1 component: DHTKD1 (141493172).
  Glutaryl-CoA <=> Crotonoyl-CoA. Glutaryl-CoA + Electron-transferring flavoprotein <=> Crotonoyl-CoA + Reduced electron-transferring flavoprotein + CO2 (R02488, EC 1.3.8.6). Catalysed by glutaryl-CoA dehydrogenase: 141495571, GCDH (141500386).
  L-2-Aminoadipate 6-semialdehyde <=> N6-(L-1,3-Dicarboxypropyl)-L-lysine. N6-(L-1,3-Dicarboxypropyl)-L-lysine + NAD+ + H2O <=> L-Glutamate + L-2-Aminoadipate 6-semialdehyde + NADH + H+ (R02313, EC 1.5.1.9). Catalysed by alpha-aminoadipic semialdehyde synthase: AASS (141493004).
  N6-(L-1,3-Dicarboxypropyl)-L-lysine <=> L-Lysine. N6-(L-1,3-Dicarboxypropyl)-L-lysine + NADP+ + H2O <=> L-Lysine + 2-Oxoglutarate + NADPH + H+ (R00716, EC 1.5.1.8). Catalysed by alpha-aminoadipic semialdehyde synthase: AASS.
  L-2-Aminoadipate <=> L-2-Aminoadipate 6-semialdehyde. L-2-Aminoadipate 6-semialdehyde + NAD+ + H2O <=> L-2-Aminoadipate + NADH + H+ (R03102, EC 1.2.1.31). Catalysed by aldehyde dehydrogenase family 7 member A1: ALDH7A1.
  L-2-Aminoadipate <=> L-2-Aminoadipate 6-semialdehyde. L-2-Aminoadipate 6-semialdehyde + NADP+ + H2O <=> L-2-Aminoadipate + NADPH + H+ (R03103, EC 1.2.1.31). Catalysed by aldehyde dehydrogenase family 7 member A1: ALDH7A1.
  Cephalosporin C <=> (7R)-7-(5-Carboxy-5-oxopentanoyl)aminocephalosporinate. Cephalosporin C + H2O + Oxygen <=> (7R)-7-(5-Carboxy-5-oxopentanoyl)aminocephalosporinate + Ammonia + Hydrogen peroxide (R07400, EC 1.4.3.3). Catalysed by D-amino-acid oxidase: DAO (141501786).
  S-Adenosyl-L-methionine <=> S-Adenosylmethioninamine. S-Adenosyl-L-methionine + H+ <=> S-Adenosylmethioninamine + CO2 (R00178, EC 4.1.1.50). Catalysed by S-adenosylmethionine decarboxylase: AMD1 (141487810).
  L-Arginine <=> Urea + L-Ornithine. L-Arginine + H2O <=> L-Ornithine + Urea (R00551, EC 3.5.3.1). Catalysed by arginase: ARG1 (141487959), ARG2 (141522555).
  L-Arginine <=> L-Citrulline. 2 L-Arginine + 4 Oxygen + 3 NADPH + 3 H+ <=> 2 Nitric oxide + 2 L-Citrulline + 3 NADP+ + 4 H2O (R00557, EC 1.14.13.39). Catalysed by nitric-oxide synthase, brain: NOS1 (141501699); nitric-oxide synthase, inducible: NOS2 (141488718); nitric-oxide synthase, endothelial: NOS3 (141492727).
  L-Arginine <=> Agmatine. L-Arginine <=> Agmatine + CO2 (R00566, EC 4.1.1.19). Catalysed by arginine decarboxylase: AZIN2 (141508816).
  Propanoyl-CoA <=> (S)-Methylmalonyl-CoA. ATP + Propanoyl-CoA + HCO3- <=> ADP + Orthophosphate + (S)-Methylmalonyl-CoA (R01859, EC 6.4.1.3). Catalysed by propionyl-CoA carboxylase alpha subunit: PCCA (141491240); propionyl-CoA carboxylase beta subunit: PCCB (141507300).
  Isocitrate <=> 2-Oxoglutarate. Isocitrate + NAD+ <=> 2-Oxoglutarate + CO2 + NADH + H+ (R00709, EC 1.1.1.41). Catalysed by isocitrate dehydrogenase (NAD+): IDH3G (141502672), IDH3B (141518222), IDH3A (141520731).
  Isocitrate <=> Oxalosuccinate. Isocitrate + NADP+ <=> Oxalosuccinate + NADPH + H+ (R01899, EC 1.1.1.42). Catalysed by isocitrate dehydrogenase: IDH1 (141491005), IDH2 (141521473).
  Oxalosuccinate <=> 2-Oxoglutarate. Oxalosuccinate <=> 2-Oxoglutarate + CO2 (R00268, EC 1.1.1.42). Catalysed by isocitrate dehydrogenase: IDH1, IDH2.
  (S)-Malate <=> Fumarate. (S)-Malate <=> Fumarate + H2O (R01082, EC 4.2.1.2). Catalysed by fumarate hydratase, class II: FH (141513257).
  D-Glucose 1-phosphate <=> alpha-D-Glucose 6-phosphate (R00959, EC 5.4.2.2). Catalysed by phosphoglucomutase: 141503278, PGM1 (141512376); phosphoglucomutase / phosphopentomutase: PGM2 (141518017).
  alpha-D-Glucose 6-phosphate <=> beta-D-Glucose 6-phosphate (R02739, EC 5.3.1.9). Catalysed by glucose-6-phosphate isomerase: GPI (141505575).
  beta-D-Glucose 6-phosphate <=> D-Glucono-1,5-lactone 6-phosphate. beta-D-Glucose 6-phosphate + NADP+ <=> D-Glucono-1,5-lactone 6-phosphate + NADPH + H+ (R02736, EC 1.1.1.363, 1.1.1.49). Catalysed by glucose-6-phosphate 1-dehydrogenase: G6PD (141497058); hexose-6-phosphate dehydrogenase: H6PD (141509186).
  D-Glucono-1,5-lactone 6-phosphate <=> 6-Phospho-D-gluconate. D-Glucono-1,5-lactone 6-phosphate + H2O <=> 6-Phospho-D-gluconate (R02035, EC 3.1.1.31). Catalysed by 6-phosphogluconolactonase: PGLS (141500244); hexose-6-phosphate dehydrogenase: H6PD.
  6-Phospho-D-gluconate <=> D-Ribulose 5-phosphate. 6-Phospho-D-gluconate + NADP+ <=> D-Ribulose 5-phosphate + CO2 + NADPH + H+ (R01528, EC 1.1.1.44). Catalysed by 6-phosphogluconate dehydrogenase: PGD (141509166).
  6-Phospho-D-gluconate <=> D-Ribulose 5-phosphate. 6-Phospho-D-gluconate + NAD+ <=> D-Ribulose 5-phosphate + CO2 + NADH + H+ (R10221, EC 1.1.1.343). Catalysed by 6-phosphogluconate dehydrogenase: PGD.
  beta-D-Glucose 6-phosphate <=> D-Glucono-1,5-lactone 6-phosphate. beta-D-Glucose 6-phosphate + NAD+ <=> D-Glucono-1,5-lactone 6-phosphate + NADH + H+ (R10907, EC 1.1.1.363). Catalysed by glucose-6-phosphate 1-dehydrogenase: G6PD.
  alpha-D-Glucose 6-phosphate <=> beta-D-Fructose 6-phosphate (R02740, EC 5.3.1.9). Catalysed by glucose-6-phosphate isomerase: GPI.
  alpha-D-Glucose 6-phosphate <=> D-Fructose 6-phosphate (R13199, EC 5.3.1.9). Catalysed by glucose-6-phosphate isomerase: GPI.
  D-Glucose 1-phosphate <=> D-Glucose 6-phosphate (R08639, EC 5.4.2.2). Catalysed by phosphoglucomutase: 141503278, PGM1.
  D-Glucose 6-phosphate <=> D-Glucose. ATP + D-Glucose <=> ADP + D-Glucose 6-phosphate (R00299, EC 2.7.1.1, 2.7.1.2). Catalysed by hexokinase: HK2 (141503241), HKDC1 (141520682), HK1 (141520683); glucokinase: GCK (141515594).
  D-Gluconic acid <=> 6-Phospho-D-gluconate. ATP + D-Gluconic acid <=> ADP + 6-Phospho-D-gluconate (R01737, EC 2.7.1.12). Catalysed by gluconokinase: IDNK (141495396).
  D-Glucose 6-phosphate <=> D-Glucose. D-Glucose 6-phosphate + H2O <=> D-Glucose + Orthophosphate (R00303, EC 3.1.3.9). Catalysed by glucose-6-phosphatase: G6PC1 (141513713), G6PC3 (141513940), G6PC2 (141523378).
  D-Glucose 6-phosphate <=> D-Fructose 6-phosphate (R00771, EC 5.3.1.9). Catalysed by glucose-6-phosphate isomerase: GPI.
  D-Glucose 6-phosphate <=> 1D-myo-Inositol 3-phosphate (R07324, EC 5.5.1.4). Catalysed by myo-inositol-1-phosphate synthase: ISYNA1 (141501090).
  1D-myo-Inositol 3-phosphate <=> myo-Inositol. 1D-myo-Inositol 3-phosphate + H2O <=> myo-Inositol + Orthophosphate (R01187, EC 3.1.3.25). Catalysed by myo-inositol-1(or 4)-monophosphatase: IMPA2 (141502485), IMPA1 (141503068).
  Starch <=> D-Glucose 1-phosphate. Starch + Orthophosphate <=> Amylose + D-Glucose 1-phosphate (R02111, EC 2.4.1.1). Catalysed by glycogen phosphorylase: PYGB (141504350), PYGL (141506580), PYGM (141518817); glycogen debranching enzyme: AGL (141488286).
  Starch <=> Maltose + Dextrin. Starch <=> Dextrin + Maltose (R02112, EC 3.2.1.1). Catalysed by alpha-amylase: 141488313.
  Maltodextrin <=> Maltose. Maltodextrin + H2O <=> Maltose (R11262, EC 3.2.1.1). Catalysed by alpha-amylase: 141488313.
  alpha,alpha-Trehalose <=> D-Glucose. alpha,alpha-Trehalose + H2O <=> 2 D-Glucose (R00010, EC 3.2.1.28). Catalysed by alpha,alpha-trehalase: TREH (141507500).
  Succinate <=> Succinyl-CoA. GTP + Succinate + CoA <=> GDP + Orthophosphate + Succinyl-CoA (R00432, EC 6.2.1.4). Catalysed by succinyl-CoA synthetase alpha subunit: SUCLG1 (141495127); succinyl-CoA synthetase beta subunit: SUCLG2 (141496324), SUCLA2 (141508462).
  Succinate <=> Succinyl-CoA. ITP + Succinate + CoA <=> IDP + Orthophosphate + Succinyl-CoA (R00727, EC 6.2.1.4). Catalysed by succinyl-CoA synthetase alpha subunit: SUCLG1; succinyl-CoA synthetase beta subunit: SUCLG2, SUCLA2.
  Succinate <=> Fumarate. Quinone + Succinate <=> Hydroquinone + Fumarate (R02164, EC 1.3.5.1). Catalysed by succinate dehydrogenase (ubiquinone) flavoprotein subunit: SDHA (141501931); succinate dehydrogenase (ubiquinone) iron-sulfur subunit: SDHB (141509080); succinate dehydrogenase (ubiquinone) cytochrome b560 subunit: SDHC (141488241); succinate dehydrogenase (ubiquinone) membrane anchor subunit: SDHD (141508247).
  L-Threonine <=> 2-Oxobutanoate. L-Threonine <=> 2-Oxobutanoate + Ammonia (R00996, EC 4.3.1.19). Catalysed by L-serine/L-threonine ammonia-lyase: SDS, SDSL.
  Fe-coproporphyrin III <=> Coproporphyrin III. Fe-coproporphyrin III + 2 H+ <=> Coproporphyrin III + Fe2+ (R11329, EC 4.99.1.9). Catalysed by protoporphyrin/coproporphyrin ferrochelatase: FECH.
  Aminofructose 6-phosphate <=> Iminoerythrose 4-phosphate. Aminofructose 6-phosphate + D-Ribose 5-phosphate <=> Iminoerythrose 4-phosphate + Sedoheptulose 7-phosphate (R06590, EC 2.2.1.1). Catalysed by transketolase: 141489756, TKT, TKTL1.
  Cadaverine <=> 5-Aminopentanal. Cadaverine + H2O + Oxygen <=> 5-Aminopentanal + Ammonia + Hydrogen peroxide (R06740, EC 1.4.3.21). Catalysed by primary-amine oxidase: 141513714, AOC2.
  AMP <=> ADP. ADP + H2O <=> AMP + Orthophosphate (R00122, EC 3.6.1.5). Catalysed by apyrase: ENTPD3, ENTPD8, ENTPD1.
  AMP <=> ADP. ATP + AMP <=> 2 ADP (R00127, EC 2.7.4.3). Catalysed by adenylate kinase: AK8 (141505214), AK1 (141505327), AK7 (141506339), AK2 (141508815), AK5 (141512304), AK4 (141512371); adenylate kinase: AK6 (141502913).
  AMP <=> IMP. AMP + H2O <=> IMP + Ammonia (R00181, EC 3.5.4.6). Catalysed by AMP deaminase: AMPD2 (141488355), AMPD1 (141488433), AMPD3 (141518353).
  IMP <=> 1-(5'-Phosphoribosyl)-5-formamido-4-imidazolecarboxamide. IMP + H2O <=> 1-(5'-Phosphoribosyl)-5-formamido-4-imidazolecarboxamide (R01127, EC 3.5.4.10). Catalysed by phosphoribosylaminoimidazolecarboxamide formyltransferase / IMP cyclohydrolase: ATIC (141490974).
  IMP <=> Xanthosine 5'-phosphate. IMP + NAD+ + H2O <=> Xanthosine 5'-phosphate + NADH + H+ (R01130, EC 1.1.1.205). Catalysed by IMP dehydrogenase: 141492972, IMPDH2 (141495964).
  Xanthosine 5'-phosphate <=> Xanthosine. Xanthosine 5'-phosphate + H2O <=> Xanthosine + Orthophosphate (R02719, EC 3.1.3.5). Catalysed by 5'-nucleotidase: NT5M (141502323), NT5C1A (141508746), NT5DC4 (141513169), 141518609, NT5C2 (141521336); 5'-nucleotidase: NT5E (141487655).
  Xanthosine <=> Xanthine. Xanthosine + Orthophosphate <=> Xanthine + alpha-D-Ribose 1-phosphate (R02297, EC 2.4.2.1). Catalysed by purine-nucleoside phosphorylase: PNP (141521946).
  AMP <=> ADP. Nucleoside triphosphate + AMP <=> NDP + ADP (R00333, EC 2.7.4.10). Catalysed by nucleoside-triphosphate--adenylate kinase: AK3 (141495760).
  L-Asparagine <=> L-Aspartate. ATP + L-Aspartate + L-Glutamine + H2O <=> AMP + Diphosphate + L-Asparagine + L-Glutamate (R00578, EC 6.3.5.4). Catalysed by asparagine synthase (glutamine-hydrolysing): ASNS (141494304).
  N-Acetylornithine <=> L-Ornithine. N-Acetylornithine + H2O <=> Acetate + L-Ornithine (R00669, EC 3.5.1.14). Catalysed by aminoacylase: ACY1 (141496052).
  (S)-Lactate <=> Pyruvate. (S)-Lactate + NAD+ <=> Pyruvate + NADH + H+ (R00703, EC 1.1.1.27). Catalysed by L-lactate dehydrogenase: 141511195.
  Ethanol <=> Acetaldehyde. Ethanol + NADP+ <=> Acetaldehyde + NADPH + H+ (R00746, EC 1.1.1.2). Catalysed by alcohol dehydrogenase (NADP+): AKR1A1 (141512542).
  Ethanol <=> Acetaldehyde. Ethanol + NAD+ <=> Acetaldehyde + NADH + H+ (R00754, EC 1.1.1.1). Catalysed by S-(hydroxymethyl)glutathione dehydrogenase / alcohol dehydrogenase: 141517248.
  5-Phosphoribosylamine <=> 5-Phospho-alpha-D-ribose 1-diphosphate. 5-Phosphoribosylamine + Diphosphate + L-Glutamate <=> L-Glutamine + 5-Phospho-alpha-D-ribose 1-diphosphate + H2O (R01072, EC 2.4.2.14). Catalysed by amidophosphoribosyltransferase: PPAT (141517908).
  L-Leucine <=> 4-Methyl-2-oxopentanoate. L-Leucine + 2-Oxoglutarate <=> 4-Methyl-2-oxopentanoate + L-Glutamate (R01090, EC 2.6.1.42). Catalysed by branched-chain amino acid aminotransferase: BCAT1, BCAT2.
  Butanoyl-CoA <=> Crotonoyl-CoA. Butanoyl-CoA + FAD <=> FADH2 + Crotonoyl-CoA (R01175, EC 1.3.3.6, 1.3.8.1, 1.3.8.7). Catalysed by acyl-CoA oxidase: 141492021, ACOX1; butyryl-CoA dehydrogenase: ACADS (141501758); acyl-CoA dehydrogenase: 141512319; short-chain 2-methylacyl-CoA dehydrogenase: ACADSB (141521173).
  alpha-D-Glucose <=> beta-D-Glucose (R01602, EC 5.1.3.3). Catalysed by aldose 1-epimerase: GALM (141500693).
  beta-D-Glucose <=> beta-D-Glucose 6-phosphate. ATP + beta-D-Glucose <=> ADP + beta-D-Glucose 6-phosphate (R01600, EC 2.7.1.1, 2.7.1.2). Catalysed by hexokinase: HK2, HKDC1, HK1; glucokinase: GCK.
  beta-D-Glucose <=> beta-D-Glucose 6-phosphate. beta-D-Glucose + ADP <=> beta-D-Glucose 6-phosphate + AMP (R09086, EC 2.7.1.147). Catalysed by ADP-dependent glucokinase: ADPGK (141520809).
  alpha-D-Glucose <=> alpha-D-Glucose 6-phosphate. ATP + alpha-D-Glucose <=> ADP + alpha-D-Glucose 6-phosphate (R01786, EC 2.7.1.1, 2.7.1.2). Catalysed by hexokinase: HK2, HKDC1, HK1; glucokinase: GCK.
  (S)-3-Hydroxybutanoyl-CoA <=> Acetoacetyl-CoA. (S)-3-Hydroxybutanoyl-CoA + NAD+ <=> Acetoacetyl-CoA + NADH + H+ (R01975, EC 1.1.1.35). Catalysed by 3-hydroxyacyl-CoA dehydrogenase: HADH (141517577); enoyl-CoA hydratase / 3-hydroxyacyl-CoA dehydrogenase / 3,2-trans-enoyl-CoA isomerase: EHHADH (141489006).
  2-Hexaprenyl-3-methyl-5-hydroxy-6-methoxy-1,4-benzoquinone <=> Ubiquinone-6. 2-Hexaprenyl-3-methyl-5-hydroxy-6-methoxy-1,4-benzoquinone + S-Adenosyl-L-methionine <=> Ubiquinone-6 + S-Adenosyl-L-homocysteine (R02175, EC 2.1.1.64). Catalysed by polyprenyldihydroxybenzoate methyltransferase / 3-demethylubiquinol 3-O-methyltransferase: COQ3.
  Bilirubin <=> Bilirubin beta-diglucuronide. 2 UDP-glucuronate + Bilirubin <=> 2 UDP + Bilirubin beta-diglucuronide (R02389, EC 2.4.1.17). Catalysed by glucuronosyltransferase: 141517876.
  Bilirubin beta-diglucuronide <=> D-Urobilinogen. Bilirubin beta-diglucuronide + 2 H2O + 3 Reduced acceptor <=> D-Urobilinogen + 2 D-Glucuronate + 3 Acceptor (R04979, EC 3.2.1.31). Catalysed by beta-glucuronidase: GUSB (141488881).
  Bilirubin <=> Biliverdin. Bilirubin + NAD+ <=> Biliverdin + NADH + H+ (R02391, EC 1.3.1.24). Catalysed by biliverdin reductase: BLVRA (141496135); biliverdin reductase / flavin reductase: BLVRB (141509487).
  Bilirubin <=> Biliverdin. Bilirubin + NADP+ <=> Biliverdin + NADPH + H+ (R02393, EC 1.3.1.24). Catalysed by biliverdin reductase: BLVRA; biliverdin reductase / flavin reductase: BLVRB.
  Prunasin <=> Mandelonitrile. Prunasin + H2O <=> Mandelonitrile + D-Glucose (R02558, EC 3.2.1.21). Catalysed by beta-glucosidase: 141518046.
  Long-chain acyl-CoA <=> Long-chain fatty acid. Long-chain acyl-CoA + H2O <=> Long-chain fatty acid + CoA (R09450, EC 3.1.2.2). Catalysed by acyl-coenzyme A thioesterase 1/2/4: 141522372; acyl-coenzyme A thioesterase 7: ACOT7 (141509231).
  Long-chain acyl-CoA <=> Long-chain alcohol. Long-chain acyl-CoA + 2 NADPH + 2 H+ <=> Long-chain alcohol + 2 NADP+ + CoA (R10104, EC 1.2.1.84). Catalysed by alcohol-forming fatty acyl-CoA reductase: FAR2 (141493440), FAR1 (141518378).
  Prunasin <=> Amygdalin. Prunasin + D-Glucose <=> Amygdalin + H2O (R02985, EC 3.2.1.21). Catalysed by beta-glucosidase: 141518046.
  (S)-3-Hydroxybutanoyl-CoA <=> Crotonoyl-CoA. (S)-3-Hydroxybutanoyl-CoA <=> Crotonoyl-CoA + H2O (R03026, EC 4.2.1.17). Catalysed by enoyl-CoA hydratase: ECHS1 (141520789); enoyl-CoA hydratase / 3-hydroxyacyl-CoA dehydrogenase / 3,2-trans-enoyl-CoA isomerase: EHHADH; enoyl-CoA hydratase / long-chain 3-hydroxyacyl-CoA dehydrogenase: HADHA (141504725).
  (S)-2-Methylbutanoyl-CoA <=> 2-Methylbut-2-enoyl-CoA. (S)-2-Methylbutanoyl-CoA + Acceptor <=> 2-Methylbut-2-enoyl-CoA + Reduced acceptor (R03172, EC 1.3.8.1, 1.3.8.5, 1.3.8.7). Catalysed by butyryl-CoA dehydrogenase: ACADS; acyl-CoA dehydrogenase: 141512319; short-chain 2-methylacyl-CoA dehydrogenase: ACADSB.
  Links (S)-2-Methylbutanoyl-CoA and CoA. (S)-2-Methylbutanoyl-CoA + Enzyme N6-(dihydrolipoyl)lysine <=> CoA + [Dihydrolipoyllysine-residue (2-methylpropanoyl)transferase] S-(2-methylbutanoyl)dihydrolipoyllysine (R03174, EC 2.3.1.168). Catalysed by 2-oxoisovalerate dehydrogenase E2 component (dihydrolipoyl transacylase): DBT (141488294).
  Lathosterol <=> 5alpha-Cholest-8-en-3beta-ol (R03353, EC 5.3.3.5). Catalysed by cholestenol Delta-isomerase: EBP.
  Calcidiol <=> Vitamin D3. Calcidiol + [Oxidized NADPH---hemoprotein reductase] + H2O <=> Vitamin D3 + [Reduced NADPH---hemoprotein reductase] + Oxygen (R03611, EC 1.14.14.24). Catalysed by vitamin D 25-hydroxylase: CYP2R1 (141518313).
  5-Phosphoribosylamine <=> 5'-Phosphoribosylglycinamide. ATP + 5-Phosphoribosylamine + Glycine <=> ADP + Orthophosphate + 5'-Phosphoribosylglycinamide (R04144, EC 6.3.4.13). Catalysed by phosphoribosylamine--glycine ligase / phosphoribosylglycinamide formyltransferase / phosphoribosylformylglycinamidine cyclo-ligase: GART (141506885).
  5'-Phosphoribosylglycinamide <=> 5'-Phosphoribosyl-N-formylglycinamide. 10-Formyltetrahydrofolate + 5'-Phosphoribosylglycinamide <=> Tetrahydrofolate + 5'-Phosphoribosyl-N-formylglycinamide (R04325, EC 2.1.2.2). Catalysed by phosphoribosylamine--glycine ligase / phosphoribosylglycinamide formyltransferase / phosphoribosylformylglycinamidine cyclo-ligase: GART.
  5'-Phosphoribosyl-N-formylglycinamide <=> 2-(Formamido)-N1-(5'-phosphoribosyl)acetamidine. ATP + 5'-Phosphoribosyl-N-formylglycinamide + L-Glutamine + H2O <=> ADP + Orthophosphate + 2-(Formamido)-N1-(5'-phosphoribosyl)acetamidine + L-Glutamate (R04463, EC 6.3.5.3). Catalysed by phosphoribosylformylglycinamidine synthase: PFAS (141514610).
  2-(Formamido)-N1-(5'-phosphoribosyl)acetamidine <=> Aminoimidazole ribotide. ATP + 2-(Formamido)-N1-(5'-phosphoribosyl)acetamidine <=> ADP + Orthophosphate + Aminoimidazole ribotide (R04208, EC 6.3.3.1). Catalysed by phosphoribosylamine--glycine ligase / phosphoribosylglycinamide formyltransferase / phosphoribosylformylglycinamidine cyclo-ligase: GART.
  1-(5-Phospho-D-ribosyl)-5-amino-4-imidazolecarboxylate <=> Aminoimidazole ribotide. 1-(5-Phospho-D-ribosyl)-5-amino-4-imidazolecarboxylate <=> Aminoimidazole ribotide + CO2 (R04209, EC 4.1.1.21). Catalysed by phosphoribosylaminoimidazole carboxylase / phosphoribosylaminoimidazole-succinocarboxamide synthase: 141517909.
  1-(5-Phospho-D-ribosyl)-5-amino-4-imidazolecarboxylate <=> 1-(5'-Phosphoribosyl)-5-amino-4-(N-succinocarboxamide)-imidazole. ATP + 1-(5-Phospho-D-ribosyl)-5-amino-4-imidazolecarboxylate + L-Aspartate <=> ADP + Orthophosphate + 1-(5'-Phosphoribosyl)-5-amino-4-(N-succinocarboxamide)-imidazole (R04591, EC 6.3.2.6). Catalysed by phosphoribosylaminoimidazole carboxylase / phosphoribosylaminoimidazole-succinocarboxamide synthase: 141517909.
  1-(5'-Phosphoribosyl)-5-amino-4-(N-succinocarboxamide)-imidazole <=> 1-(5'-Phosphoribosyl)-5-amino-4-imidazolecarboxamide. 1-(5'-Phosphoribosyl)-5-amino-4-(N-succinocarboxamide)-imidazole <=> Fumarate + 1-(5'-Phosphoribosyl)-5-amino-4-imidazolecarboxamide (R04559, EC 4.3.2.2). Catalysed by adenylosuccinate lyase: ADSL (141515435).
  1-(5'-Phosphoribosyl)-5-amino-4-imidazolecarboxamide <=> 1-(5'-Phosphoribosyl)-5-formamido-4-imidazolecarboxamide. 10-Formyltetrahydrofolate + 1-(5'-Phosphoribosyl)-5-amino-4-imidazolecarboxamide <=> Tetrahydrofolate + 1-(5'-Phosphoribosyl)-5-formamido-4-imidazolecarboxamide (R04560, EC 2.1.2.3). Catalysed by phosphoribosylaminoimidazolecarboxamide formyltransferase / IMP cyclohydrolase: ATIC.
  (2S,3S)-3-Hydroxy-2-methylbutanoyl-CoA <=> 2-Methylacetoacetyl-CoA. (2S,3S)-3-Hydroxy-2-methylbutanoyl-CoA + NAD+ <=> 2-Methylacetoacetyl-CoA + NADH + H+ (R04203, EC 1.1.1.178, 1.1.1.35). Catalysed by 3-hydroxyacyl-CoA dehydrogenase: HADH; enoyl-CoA hydratase / 3-hydroxyacyl-CoA dehydrogenase / 3,2-trans-enoyl-CoA isomerase: EHHADH; 3-hydroxyacyl-CoA dehydrogenase / 3-hydroxy-2-methylbutyryl-CoA dehydrogenase: HSD17B10 (141498236).
  (2S,3S)-3-Hydroxy-2-methylbutanoyl-CoA <=> 2-Methylbut-2-enoyl-CoA. (2S,3S)-3-Hydroxy-2-methylbutanoyl-CoA <=> 2-Methylbut-2-enoyl-CoA + H2O (R04204, EC 4.2.1.17). Catalysed by enoyl-CoA hydratase: ECHS1; enoyl-CoA hydratase / 3-hydroxyacyl-CoA dehydrogenase / 3,2-trans-enoyl-CoA isomerase: EHHADH; enoyl-CoA hydratase / long-chain 3-hydroxyacyl-CoA dehydrogenase: HADHA.
  Lathosterol <=> 7-Dehydrocholesterol. Lathosterol + 2 Ferrocytochrome b5 + Oxygen + 2 H+ <=> 7-Dehydrocholesterol + 2 Ferricytochrome b5 + 2 H2O (R07215, EC 1.14.19.20). Catalysed by Delta7-sterol 5-desaturase: SC5D.
  1,7-Dimethylxanthine <=> Caffeine. Caffeine + NADPH + Oxygen + H+ <=> 1,7-Dimethylxanthine + NADP+ + Formaldehyde + H2O (R07939, EC 1.14.14.1). Catalysed by cytochrome P450 family 1 subfamily A2: 141520837.
  1,7-Dimethylxanthine <=> 1,7-Dimethyluric acid. 1,7-Dimethylxanthine + Oxygen + H2O <=> 1,7-Dimethyluric acid + Hydrogen peroxide (R07977, EC 1.17.3.2). Catalysed by xanthine dehydrogenase/oxidase: XDH (141504574).
  alpha-D-Glucose <=> alpha-D-Glucose 6-phosphate. alpha-D-Glucose + ADP <=> alpha-D-Glucose 6-phosphate + AMP (R09085, EC 2.7.1.147). Catalysed by ADP-dependent glucokinase: ADPGK.
  Very-long-chain (3R)-3-hydroxyacyl-CoA <=> Very-long-chain 3-oxoacyl-CoA. Very-long-chain (3R)-3-hydroxyacyl-CoA + NADP+ <=> Very-long-chain 3-oxoacyl-CoA + NADPH + H+ (R10826, EC 1.1.1.330). Catalysed by 17beta-estradiol 17-dehydrogenase / very-long-chain 3-oxoacyl-CoA reductase: HSD17B12 (141518469).
  Very-long-chain (3R)-3-hydroxyacyl-CoA <=> Very-long-chain trans-2,3-dehydroacyl-CoA. Very-long-chain (3R)-3-hydroxyacyl-CoA <=> Very-long-chain trans-2,3-dehydroacyl-CoA + H2O (R10827, EC 4.2.1.134). Catalysed by very-long-chain (3R)-3-hydroxyacyl-CoA dehydratase: HACD1 (141492553), HACD4 (141503536), HACD2 (141507224), HACD3 (141521649).
  Very-long-chain trans-2,3-dehydroacyl-CoA <=> Very-long-chain acyl-CoA. Very-long-chain acyl-CoA + NADP+ <=> Very-long-chain trans-2,3-dehydroacyl-CoA + NADPH + H+ (R10828, EC 1.3.1.93). Catalysed by very-long-chain enoyl-CoA reductase: 141488256, TECR (141500460).
  UDP-glucose <=> D-Glucose 1-phosphate. UDP-glucose + H2O <=> UMP + D-Glucose 1-phosphate (R00287, EC 3.6.1.9). Catalysed by ectonucleotide pyrophosphatase/phosphodiesterase family member 1/3: ENPP3 (141487960), ENPP1 (141487963).
  UDP-glucose <=> D-Glucose 1-phosphate. UTP + D-Glucose 1-phosphate <=> Diphosphate + UDP-glucose (R00289, EC 2.7.7.9). Catalysed by UTP--glucose-1-phosphate uridylyltransferase: UGP2 (141502430).
  UDP-glucose <=> Amylose. UDP-glucose + Amylose <=> UDP + Amylose (R00292, EC 2.4.1.11). Catalysed by glycogen synthase: GYS2 (141493234), GYS1 (141509887); glycogenin: GYG1 (141490815), GYG2 (141506667).
  D-Fructose <=> D-Fructose 6-phosphate. ATP + D-Fructose <=> ADP + D-Fructose 6-phosphate (R00760, EC 2.7.1.1). Catalysed by hexokinase: HK2, HKDC1, HK1.
  Sucrose <=> D-Fructose. Sucrose + H2O <=> D-Fructose + D-Glucose (R00801, EC 3.2.1.10, 3.2.1.20, 3.2.1.48). Catalysed by sucrase-isomaltase: SI (141491597); lysosomal alpha-glucosidase: 141514291; neutral alpha-glucosidase C: 141522081.
  (S)-3-Methyl-2-oxopentanoic acid + Enzyme N6-(lipoyl)lysine <=> [Dihydrolipoyllysine-residue (2-methylpropanoyl)transferase] S-(2-methylbutanoyl)dihydrolipoyllysine + CO2 (R04225, EC 1.2.4.4). Catalysed by 2-oxoisovalerate dehydrogenase E1 component subunit alpha: BCKDHA (141509533); 2-oxoisovalerate dehydrogenase E1 component subunit beta: BCKDHB (141523855).
  Episterol + 2 Ferrocytochrome b5 + Oxygen + 2 H+ <=> 5,7,24(28)-Ergostatrienol + 2 Ferricytochrome b5 + 2 H2O (R07505). Catalysed by Delta7-sterol 5-desaturase: SC5D.
  Enzyme N6-(dihydrolipoyl)lysine + NAD+ <=> Enzyme N6-(lipoyl)lysine + NADH + H+ (R07618, EC 1.8.1.4). Catalysed by dihydrolipoyl dehydrogenase: DLD.

Other genes on the map:
  PDHX (141518456): dihydrolipoamide dehydrogenase-binding protein of pyruvate dehydrogenase complex [K13997]
  BPNT2 (141502967): Golgi-resident PAP phosphatase [K15759; EC 3.1.3.7]
  141505014: Golgi-resident PAP phosphatase [K15759; EC 3.1.3.7]

Name of this pathway: Biosynthesis of secondary metabolites - Macrotis lagotis (bilby)
KEGG pathway mlao01110

Modules complete in this genome:
  C10-C20 isoprenoid biosynthesis, non-plant eukaryotes (M00367)
  C5 isoprenoid biosynthesis, mevalonate pathway (M00095)
  Heme biosynthesis, animals and fungi, glycine => heme (M00868)
